One subsystem of Path2Models BMID000000140743, a genome-scale metabolic model of Cellulomonas flavigena (strain ATCC 482 / DSM 20109 / NCIB 8073 / NRS 134): 35 reactions and 56 genes.
The model assigns no subsystems; reactions are grouped by the KEGG pathway of their KEGG reaction, so a group may be only a fragment of its pathway. Arrows are two-way because the pipeline did not curate directions.

1. GDP-mannose 4,6-hydro-lyase (GDP-4-dehydro-6-deoxy-D-mannose-forming), EC 4.2.1.47
   H2O + GDP-4-dehydro-6-deoxy-alpha-D-mannose(2-) ⇌ GDP-alpha-D-mannose  (intracellular)
   Genes: Cfla_2366 or Cfla_2367 or MetaCyc_GHDJ_2408_MONOMER

2. GTP:alpha-D-mannose-1-phosphate guanylyltransferase, EC 2.7.7.13
   H(+) + GTP + alpha-D-mannose 1-phosphate(2-) ⇌ diphosphate(3-) + GDP-alpha-D-mannose  (intracellular)
   Genes: Cfla_1018 or Cfla_3595 or MetaCyc_GHDJ_1031_MONOMER

3. GDP:D-mannose-1-phosphate guanylyltransferase, EC 2.7.7.22
   H(+) + GDP-alpha-D-mannose + phosphate ⇌ H(+) + GDP(2-) + alpha-D-mannose 1-phosphate(2-)  (intracellular)
   Genes: Cfla_1018 or Cfla_3595

4. D-mannose 6-phosphate 1,6-phosphomutase, EC 5.4.2.8
   alpha-D-mannose 1-phosphate(2-) ⇌ D-mannopyranose 6-phosphate(2-)  (intracellular)
   Genes: Cfla_1030 or Cfla_3585 or MetaCyc_GHDJ_3639_MONOMER

5. D-mannose-6-phosphate aldose-ketose-isomerase, EC 5.3.1.8
   beta-D-fructofuranose 6-phosphate(2-) ⇌ D-mannopyranose 6-phosphate(2-)  (intracellular)
   Genes: Cfla_2387 or MetaCyc_GHDJ_2428_MONOMER

6. UTP:alpha-D-glucose-1-phosphate uridylyltransferase, EC 2.7.7.9
   H(+) + diphosphate(3-) + UDP-D-glucose(2-) ⇌ H(+) + UTP (3-) + alpha-D-glucose 1-phosphate(2-)  (intracellular)
   Genes: Cfla_0840 or MetaCyc_GHDJ_851_MONOMER

7. alpha-D-Glucose 1-phosphate 1,6-phosphomutase, EC 5.4.2.10, 5.4.2.2, 5.4.2.5, 5.4.2.6, 5.4.2.8
   alpha-D-glucose 6-phosphate(2-) ⇌ alpha-D-glucose 1-phosphate(2-)  (intracellular)
   Genes: Cfla_3191 or MetaCyc_GHDJ_3245_MONOMER

8. UDP-glucose:alpha-D-galactose-1-phosphate uridylyltransferase, EC 2.7.7.12
   alpha-D-galactose 1-phosphate(2-) + UDP-D-glucose(2-) ⇌ alpha-D-glucose 1-phosphate(2-) + UDP-alpha-D-galactose  (intracellular)
   Genes: Cfla_2489 or MetaCyc_GHDJ_2531_MONOMER

9. ATP:alpha-D-glucose-1-phosphate adenylyltransferase, EC 2.7.7.27
   H(+) + ATP + alpha-D-glucose 1-phosphate(2-) ⇌ diphosphate(3-) + ADP-D-glucose  (intracellular)
   Genes: Cfla_1690 or MetaCyc_GHDJ_1717_MONOMER

10. UTP:N-acetyl-alpha-D-glucosamine-1-phosphate uridylyltransferase, EC 2.7.7.23
   H(+) + diphosphate(3-) + UDP-N-acetyl-alpha-D-glucosamine(2-) ⇌ H(+) + UTP (3-) + N-acetyl-alpha-D-glucosamine 1-phosphate(2-)  (intracellular)
   Genes: Cfla_0880 or MetaCyc_GHDJ_892_MONOMER

11. Acetyl-CoA:D-glucosamine-1-phosphate N-acetyltransferase, EC 2.3.1.157
   H(+) + CoA + N-acetyl-alpha-D-glucosamine 1-phosphate(2-) ⇌ acetyl-CoA(4-) + alpha-D-glucosamine 1-phosphate(1-)  (intracellular)
   Genes: Cfla_0880 or MetaCyc_GHDJ_892_MONOMER

12. acetyl-CoA:D-glucosamine-6-phosphate N-acetyltransferase, EC 2.3.1.4
   H(+) + CoA + N-acetyl-D-glucosamine 6-phosphate ⇌ acetyl-CoA(4-) + 2-ammonio-2-deoxy-D-glucopyranose 6-phosphate(1-)  (intracellular)
   Genes: Cfla_1082

13. L-glutamine:D-fructose-6-phosphate isomerase (deaminating), EC 2.6.1.16
   L-glutamine zwitterion + beta-D-fructofuranose 6-phosphate(2-) ⇌ 2-ammonio-2-deoxy-D-glucopyranose 6-phosphate(1-) + L-glutamate  (intracellular)
   Genes: Cfla_2605 or Cfla_3073 or MetaCyc_GHDJ_2647_MONOMER

14. N-Acetyl-D-glucosamine-6-phosphate amidohydrolase, EC 3.5.1.25
   H2O + N-acetyl-D-glucosamine 6-phosphate ⇌ acetate + 2-ammonio-2-deoxy-D-glucopyranose 6-phosphate(1-)  (intracellular)
   Genes: Cfla_1082 or MetaCyc_GHDJ_1096_MONOMER

15. D-Glucosamine 1-phosphate 1,6-phosphomutase, EC 5.4.2.10, 5.4.2.2
   alpha-D-glucosamine 1-phosphate(1-) ⇌ 2-ammonio-2-deoxy-D-glucopyranose 6-phosphate(1-)  (intracellular)
   Genes: Cfla_2611 or MetaCyc_GHDJ_2653_MONOMER

16. D-glucosamine-6-phosphate aminohydrolase (ketol isomerizing), EC 3.5.99.6
   H2O + 2-ammonio-2-deoxy-D-glucopyranose 6-phosphate(1-) ⇌ NH4(+) + beta-D-fructofuranose 6-phosphate(2-)  (intracellular)
   Genes: Cfla_3073 or Cfla_2605 or MetaCyc_GHDJ_1970_MONOMER

17. alpha-D-Glucose 6-phosphate ketol-isomerase, EC 5.3.1.9
   beta-D-fructofuranose 6-phosphate(2-) ⇌ alpha-D-glucose 6-phosphate(2-)  (intracellular)
   Genes: Cfla_1311 or MetaCyc_GHDJ_1329_MONOMER

18. Protein-N(pai)-phosphohistidine:sugar N(pai)-phosphotransferase, EC 2.7.1.69
   2 H(+) + alpha-D-glucose 6-phosphate(2-) + Protein histidine ⇌ D-glucopyranose + Protein N(pi)-phospho-L-histidine  (intracellular)
   Genes: Cfla_1362

19. Protein-N(pai)-phosphohistidine:sugar N(pai)-phosphotransferase, EC 2.7.1.69
   2 H(+) + N-acetyl-beta-muramate 6-phosphate + Protein histidine ⇌ N-acetylmuramate + Protein N(pi)-phospho-L-histidine  (intracellular)
   Genes: Cfla_1362

20. Protein-N(pai)-phosphohistidine:sugar N(pai)-phosphotransferase, EC 2.7.1.69
   2 H(+) + N-acetyl-D-glucosamine 6-phosphate + Protein histidine ⇌ N-acetyl-D-glucosamine + Protein N(pi)-phospho-L-histidine  (intracellular)
   Genes: Cfla_1361

21. chitobiose N-acetylglucosaminohydrolase, EC 3.2.1.52
   N,N'-diacetylchitobiose + H2O ⇌ 2 N-acetyl-D-glucosamine  (intracellular)
   Genes: Cfla_0842 or MetaCyc_GHDJ_853_MONOMER

22. ATP:alpha-D-glucose 6-phosphotransferase, EC 2.7.1.1, 2.7.1.2
   H(+) + alpha-D-glucose 6-phosphate(2-) + ADP ⇌ ATP + alpha-D-glucose  (intracellular)
   Genes: Cfla_2069 or Cfla_2123 or Cfla_2621

23. Polyphosphate:D-glucose 6-phosphotransferase, EC 2.7.1.63
   an oligophosphate + alpha-D-glucose ⇌ an oligophosphate + alpha-D-glucose 6-phosphate(2-)  (intracellular)
   Genes: Cfla_2123 or Cfla_2621 or Cfla_2069

24. ATP:D-fructose 6-phosphotransferase, EC 2.7.1.1, 2.7.1.4
   H(+) + ADP + beta-D-fructofuranose 6-phosphate(2-) ⇌ beta-D-fructofuranose + ATP  (intracellular)
   Genes: Cfla_0966

25. UTP:alpha-D-galactose-1-phosphate uridylyltransferase, EC 2.7.7.10
   H(+) + diphosphate(3-) + UDP-alpha-D-galactose ⇌ H(+) + UTP (3-) + alpha-D-galactose 1-phosphate(2-)  (intracellular)
   Genes: Cfla_2489

26. ATP:D-galactose 1-phosphotransferase, EC 2.7.1.6
   H(+) + alpha-D-galactose 1-phosphate(2-) + ADP ⇌ ATP + D-galactopyranose  (intracellular)
   Genes: Cfla_2490

27. UDP-glucose 4-epimerase, EC 5.1.3.2
   UDP-D-glucose(2-) ⇌ UDP-alpha-D-galactose  (intracellular)
   Genes: Cfla_2895 or Cfla_3599 or MetaCyc_GHDJ_2942_MONOMER or MetaCyc_GHDJ_770_MONOMER

28. UDP-N-acetyl-D-glucosamine 2-epimerase, EC 3.2.1.-, 3.2.1.183, 5.1.3.14
   H2O + UDP-N-acetyl-alpha-D-glucosamine(2-) ⇌ H(+) + UDP + N-acetyl-alpha-D-mannosamine  (intracellular)
   Genes: Cfla_0759

29. UDP-N-acetyl-D-glucosamine 2-epimerase, EC 5.1.3.14
   UDP-N-acetyl-alpha-D-glucosamine(2-) ⇌ UDP-N-acetyl-alpha-D-mannosamine  (intracellular)
   Genes: Cfla_0759 or MetaCyc_GHDJ_768_MONOMER

30. Phosphoenolpyruvate:UDP-N-acetyl-D-glucosamine 1-carboxyvinyl-transferase, EC 2.5.1.7
   UDP-N-acetyl-alpha-D-glucosamine(2-) + phosphoenolpyruvate ⇌ UDP-N-acetyl-3-O-(1-carboxylatovinyl)-alpha-D-glucosamine + phosphate  (intracellular)
   Genes: Cfla_2314 or MetaCyc_GHDJ_2353_MONOMER

31. UDP-N-acetylmuramate:NADP+ oxidoreductase, EC 1.1.1.158
   H(+) + NADH(2-) + UDP-N-acetyl-3-O-(1-carboxylatovinyl)-alpha-D-glucosamine ⇌ UDP-N-acetyl-alpha-D-muramate + NAD(+)  (intracellular)
   Genes: Cfla_2688

32. UDP-glucose:NAD+ 6-oxidoreductase, EC 1.1.1.22
   H2O + UDP-D-glucose(2-) + 2 NAD(+) ⇌ 3 H(+) + 2 NADH(2-) + UDP-alpha-D-glucuronate(3-)  (intracellular)
   Genes: Cfla_3192 or MetaCyc_GHDJ_3246_MONOMER

33. UDP-N-acetylmuramate:NADP+ oxidoreductase, EC 1.1.1.158
   H(+) + UDP-N-acetyl-3-O-(1-carboxylatovinyl)-alpha-D-glucosamine + NADPH ⇌ NADP(+) + UDP-N-acetyl-alpha-D-muramate  (intracellular)
   Genes: Cfla_2688 or MetaCyc_GHDJ_2731_MONOMER

34. D-xylose xylohydrolase, EC 3.2.1.37
   H2O + 1,4-beta-D-Xylan ⇌ D-xylose + 1,4-beta-D-Xylan  (intracellular)
   Genes: Cfla_0820 or Cfla_2997 or Cfla_3048

35. alpha-L-arabinan arabinofuranohydrolase, EC 3.2.1.55
   H2O + Arabinan ⇌ L-arabinopyranose + Arabinan  (intracellular)
   Genes: Cfla_3048 or Cfla_3528

Genes: Cfla_1362, Cfla_1311, MetaCyc_GHDJ_1329_MONOMER, Cfla_3191, MetaCyc_GHDJ_3245_MONOMER, Cfla_2069, Cfla_2123, Cfla_2621, Cfla_0840, MetaCyc_GHDJ_851_MONOMER, Cfla_3192, MetaCyc_GHDJ_3246_MONOMER, Cfla_0966, Cfla_2387, MetaCyc_GHDJ_2428_MONOMER, Cfla_1030, Cfla_3585, MetaCyc_GHDJ_3639_MONOMER, Cfla_2366, Cfla_2367, MetaCyc_GHDJ_2408_MONOMER, Cfla_1018, Cfla_3595, MetaCyc_GHDJ_1031_MONOMER, Cfla_2895, Cfla_3599, MetaCyc_GHDJ_2942_MONOMER, MetaCyc_GHDJ_770_MONOMER, Cfla_2489, MetaCyc_GHDJ_2531_MONOMER, Cfla_2490, Cfla_2605, Cfla_3073, MetaCyc_GHDJ_2647_MONOMER, Cfla_0820, Cfla_2997, Cfla_3048, Cfla_1690, MetaCyc_GHDJ_1717_MONOMER, Cfla_0880, MetaCyc_GHDJ_892_MONOMER, Cfla_0759, Cfla_1082, MetaCyc_GHDJ_1096_MONOMER, Cfla_2611, MetaCyc_GHDJ_2653_MONOMER, MetaCyc_GHDJ_1970_MONOMER, MetaCyc_GHDJ_768_MONOMER, Cfla_2314, MetaCyc_GHDJ_2353_MONOMER, Cfla_2688, MetaCyc_GHDJ_2731_MONOMER, Cfla_0842, MetaCyc_GHDJ_853_MONOMER, Cfla_1361, Cfla_3528

Subsystem: Amino sugar and nucleotide sugar metabolism